One subsystem of bin_143 (David-Lee86/min-com-choc), a genome-scale metabolic model of an organism or community that the file does not name: 3 reactions and 2 genes.

reaction | equation | compartment | EC | gene rule | PMID
RXN-2102 | a methyl-esterified homogalacturonan + H2O → a homogalacturonan + methanol + H+ | cytosol | - | - | -
Poly(1,4-alpha-D-galacturonate) glycanohydrolase | a homogalacturonan + H2O → a homogalacturonan + α-D-galacturonosyl-(1→4)-α-D-galacturonate | cytosol | - | (bin_143_contig1_55641_56333_+) or (bin_143_contig1_54815_55591_+) | -
digalacturonate lyase | α-D-galacturonosyl-(1→4)-α-D-galacturonate → D-galactopyranuronate + 4-deoxy-L-threo-hex-4-enopyranuronate | cytosol | - | - | -

Subsystem: pectin degradation I